76857.9 (emmamglass/PATHGENN): Pyruvate metabolism
Organism: Fusobacterium polymorphum
8 reactions and 15 genes.
The model file names no subsystems; reactions are grouped by the subsystem or pathway that their identifiers have in BiGG, VMH, KEGG or MetaCyc, so a group may be only a fragment of its pathway.
Identifiers like fhw:RN87_04870 are KEGG genes, often of other species, which seem to stand in for this genome's matching genes.

1. Oxaloacetate Carboxy-Lyase (Pyruvate-Forming) (rxn00162_c), EC 1.1.1.38, 1.1.1.40, 4.1.1.112
   Oxaloacetate + H+ => CO2 + Pyruvate  (cytosol)
   Genes: fhw:RN87_04870

2. Pyruvate Formate Lyase (rxn34258_c), EC 2.3.1.54
   CoA + Pyruvate <=> Acetyl-CoA + Formate  (cytosol)
   Genes: fnc:HMPREF0946_01047

3. D-Lactate Dehydrogenase (rxn34235_c), EC 1.1.1.28
   NAD + D-Lactate <=> NADH + Pyruvate + H+  (cytosol)
   Genes: fhw:RN87_05455 or fhw:RN87_05565

4. 'malic' enzyme (rxn37872_c), EC 1.1.1.38, 1.1.1.39
   NAD + L-Malate <=> NADH + CO2 + Pyruvate  (cytosol)
   Genes: cac:CA_C1589

5. NTP:pyruvate O2-phosphotransferase (rxn01667_c), EC 2.7.1.40
   NTP + Pyruvate <=> NDP + Phosphoenolpyruvate + H+  (cytosol)
   Genes: fhw:RN87_03280

6. Ppdk (rxn20655_c), EC 2.7.9.1
   ATP + Phosphate + Pyruvate => PPi + AMP + Phosphoenolpyruvate + 2 H+  (cytosol)
   Genes: fnt:HMPREF0405_00975

7. (R)-S-Lactoylglutathione methylglyoxal-lyase (isomerizing) (rxn38132_c), EC 4.4.1.5
   (R)-S-Lactoylglutathione <=> GSH + 2-Oxopropanal  (cytosol)
   Genes: bst:GYO_0976 or fpd:CTM68_00085 or ppi:YSA_06744 or fnu:FN0356

8. Glyoxalase Ii (rxn33079_c), EC 3.1.2.6
   H2O + (R)-S-Lactoylglutathione <=> D-Lactate + GSH + H+  (cytosol)
   Genes: fhw:RN87_08635 or ssif:AL483_04090 or fhw:RN87_07930 or haxi:HAALTHF_35130n